Pathway: Inositol phosphate metabolism - Vibrio cholerae O49 1154-74
KEGG pathway vcx00562
Organism: Vibrio cholerae O49 1154-74 (Prokaryotes > Bacteria > other Gammaproteobacteria > Vibrio)
Projected from a reference pathway through KEGG orthologs, so not all of it need apply to this organism.
Class: Metabolism > Carbohydrate metabolism

[Reactions]
  1D-myo-Inositol 3-phosphate => myo-Inositol. 1D-myo-Inositol 3-phosphate + H2O <=> myo-Inositol + Orthophosphate (R01187, EC 3.1.3.25). Catalysed by myo-inositol-1(or 4)-monophosphatase: VAA049_2952.
  Inositol 1-phosphate => myo-Inositol. Inositol 1-phosphate + H2O <=> myo-Inositol + Orthophosphate (R01185, EC 3.1.3.25). Catalysed by myo-inositol-1(or 4)-monophosphatase: VAA049_2952.
  Glycerone phosphate => D-Glyceraldehyde 3-phosphate. D-Glyceraldehyde 3-phosphate <=> Glycerone phosphate (R01015, EC 5.3.1.1). Catalysed by triosephosphate isomerase (TIM): tpiA (VAA049_233).
  myo-Inositol 4-phosphate => myo-Inositol. myo-Inositol 4-phosphate + H2O <=> myo-Inositol + Orthophosphate (R01186, EC 3.1.3.25). Catalysed by myo-inositol-1(or 4)-monophosphatase: VAA049_2952.
